Degradation of aromatic compounds - Streptomyces griseofuscus
KEGG pathway sgf01220
Organism: Streptomyces griseofuscus (Prokaryotes > Bacteria > Actinomycetota > Streptomyces)
Projected from a reference pathway through KEGG orthologs, so not all of it need apply to this organism.
Class: Pathway map

[Reactions]
  2-Hydroxymuconate <=> gamma-Oxalocrotonate (R03966, EC 5.3.2.6). Catalysed by 4-oxalocrotonate tautomerase: HEP81_01869.
  4-Hydroxy-2-oxopentanoate => Pyruvate + Acetaldehyde. Acetaldehyde + Pyruvate <=> 4-Hydroxy-2-oxopentanoate (R00750, EC 4.1.3.39). Catalysed by 4-hydroxy 2-oxovalerate aldolase: dmpG (HEP81_01293), HEP81_01862.
  Acetaldehyde => Acetyl-CoA. Acetaldehyde + CoA + NAD+ <=> Acetyl-CoA + NADH + H+ (R00228, EC 1.2.1.10). Catalysed by acetaldehyde dehydrogenase: HEP81_01292.
  2-Hydroxy-5-methyl-cis,cis-muconate <=> 2-Oxo-5-methyl-cis-muconate (R05389, EC 5.3.2.6). Catalysed by 4-oxalocrotonate tautomerase: HEP81_01869.
  trans-Cinnamate => cis-3-(3-Carboxyethenyl)-3,5-cyclohexadiene-1,2-diol. trans-Cinnamate + Oxygen + NADH + H+ <=> cis-3-(3-Carboxyethenyl)-3,5-cyclohexadiene-1,2-diol + NAD+ (R06783, EC 1.14.12.19). Catalysed by 3-phenylpropionate/trans-cinnamate dioxygenase ferredoxin reductase component: HEP81_00995, HEP81_05306, HEP81_05660; 3-phenylpropionate/trans-cinnamate dioxygenase ferredoxin component: HEP81_05862.
  trans-3-Hydroxycinnamate => trans-2,3-Dihydroxycinnamate. trans-3-Hydroxycinnamate + Oxygen + NADH + H+ <=> trans-2,3-Dihydroxycinnamate + H2O + NAD+ (R06787, EC 1.14.13.127). Catalysed by 3-(3-hydroxy-phenyl)propionate hydroxylase: HEP81_02281.
  4-Methylbenzyl alcohol => p-Tolualdehyde. 4-Methylbenzyl alcohol + NAD+ <=> p-Tolualdehyde + NADH + H+ (R05282, EC 1.1.1.90). Catalysed by aryl-alcohol dehydrogenase: HEP81_07465.
  2-Methylbenzyl alcohol => 2-Methylbenzaldehyde. 2-Methylbenzyl alcohol + NAD+ <=> 2-Methylbenzaldehyde + NADH + H+ (R05348, EC 1.1.1.90). Catalysed by aryl-alcohol dehydrogenase: HEP81_07465.
  3-Methylbenzyl alcohol => 3-Methylbenzaldehyde. 3-Methylbenzyl alcohol + NAD+ <=> 3-Methylbenzaldehyde + NADH + H+ (R05347, EC 1.1.1.90). Catalysed by aryl-alcohol dehydrogenase: HEP81_07465.
  2-Oxo-2,3-dihydrofuran-5-acetate => 3-Oxoadipate. 2-Oxo-2,3-dihydrofuran-5-acetate + H2O <=> 3-Oxoadipate (R02991, EC 3.1.1.24). Catalysed by 3-oxoadipate enol-lactonase: HEP81_00300; 3-oxoadipate enol-lactonase / 4-carboxymuconolactone decarboxylase: pcaC (HEP81_01463).
  Benzyl alcohol => Benzaldehyde. Benzyl alcohol + NAD+ <=> Benzaldehyde + NADH + H+ (R01763, EC 1.1.1.90). Catalysed by aryl-alcohol dehydrogenase: HEP81_07465.
  3-Carboxy-cis,cis-muconate => 2-Carboxy-2,5-dihydro-5-oxofuran-2-acetate. 2-Carboxy-2,5-dihydro-5-oxofuran-2-acetate <=> 3-Carboxy-cis,cis-muconate (R03307, EC 5.5.1.2). Catalysed by 3-carboxy-cis,cis-muconate cycloisomerase: pcaB (HEP81_06687).
  2-Carboxy-2,5-dihydro-5-oxofuran-2-acetate => 2-Oxo-2,3-dihydrofuran-5-acetate. 2-Carboxy-2,5-dihydro-5-oxofuran-2-acetate <=> 2-Oxo-2,3-dihydrofuran-5-acetate + CO2 (R03470, EC 4.1.1.44). Catalysed by 3-oxoadipate enol-lactonase / 4-carboxymuconolactone decarboxylase: pcaC.
  Phenol => 4-Hydroxybenzoate. 4-Hydroxybenzoate <=> Phenol + CO2 (R01238, EC 4.1.1.61). Catalysed by vanillate/4-hydroxybenzoate decarboxylase subunit C: HEP81_00241; flavin prenyltransferase: HEP81_00242, HEP81_03393; vanillate/4-hydroxybenzoate decarboxylase subunit D: vdcD (HEP81_00240).
  Adipate semialdehyde => Adipate. Adipate semialdehyde + NADP+ + H2O <=> Adipate + NADPH + H+ (R05099, EC 1.2.1.4). Catalysed by NADP-dependent aldehyde dehydrogenase: HEP81_07415.
  3-(3-Hydroxyphenyl)propanoic acid => 3-(2,3-Dihydroxyphenyl)propanoate. 3-(3-Hydroxyphenyl)propanoic acid + Oxygen + NADH + H+ <=> 3-(2,3-Dihydroxyphenyl)propanoate + H2O + NAD+ (R06786, EC 1.14.13.127). Catalysed by 3-(3-hydroxy-phenyl)propionate hydroxylase: HEP81_02281.
  Phenylpropanoate => cis-3-(Carboxy-ethyl)-3,5-cyclo-hexadiene-1,2-diol. Phenylpropanoate + Oxygen + NADH + H+ <=> cis-3-(Carboxy-ethyl)-3,5-cyclo-hexadiene-1,2-diol + NAD+ (R06782, EC 1.14.12.19). Catalysed by 3-phenylpropionate/trans-cinnamate dioxygenase ferredoxin reductase component: HEP81_00995, HEP81_05306, HEP81_05660; 3-phenylpropionate/trans-cinnamate dioxygenase ferredoxin component: HEP81_05862.
  1-Hydroxymethylnaphthalene => 1-Naphthaldehyde. 1-Hydroxymethylnaphthalene + NAD+ <=> 1-Naphthaldehyde + NADH + H+ (R06917, EC 1.1.1.1). Catalysed by S-(hydroxymethyl)glutathione dehydrogenase / alcohol dehydrogenase: HEP81_05449, HEP81_06067; alcohol dehydrogenase, propanol-preferring: HEP81_05067, HEP81_07040.
  (2-Naphthyl)methanol => 2-Naphthaldehyde. (2-Naphthyl)methanol + NAD+ <=> 2-Naphthaldehyde + NADH + H+ (R06927, EC 1.1.1.1). Catalysed by S-(hydroxymethyl)glutathione dehydrogenase / alcohol dehydrogenase: HEP81_05449, HEP81_06067; alcohol dehydrogenase, propanol-preferring: HEP81_05067, HEP81_07040.
